Pathway: Metabolic pathways - Marinobacterium rhizophilum (part 5 of 7)
KEGG pathway mrz01100
Organism: Marinobacterium rhizophilum (Prokaryotes > Bacteria > other Gammaproteobacteria > Marinobacterium)
Projected from a reference pathway through KEGG orthologs, so not all of it need apply to this organism.
Only part of this genome's gene assignments is listed here.

Dimethylsulfoniopropionate (DMSP) degradation, demethylation pathway, DMSP => methanethiol (module M00990, partly present)
Step 1: S,S-Dimethyl-beta-propiothetin <=> 3-(Methylthio)propanoate. Reaction R10333.
Step 2: 3-(Methylthio)propanoate <=> 3-(Methylthio)propanoyl-CoA. ATP + 3-(Methylthio)propanoate + CoA <=> AMP + Diphosphate + 3-(Methylthio)propanoyl-CoA (R10820, EC 6.2.1.44). Catalysed by 3-(methylthio)propionyl---CoA ligase: KDW95_00530.
Step 3: 3-(Methylthio)propanoyl-CoA <=> 3-(Methylthio)acryloyl-CoA. 3-(Methylthio)propanoyl-CoA + Acceptor <=> 3-(Methylthio)acryloyl-CoA + Reduced acceptor (R11130, EC 1.3.99.41). Catalysed by 3-(methylsulfanyl)propanoyl-CoA dehydrogenase: KDW95_05650, KDW95_12385.
Step 4: 3-(Methylthio)acryloyl-CoA <=> Methanethiol + Acetaldehyde. Reaction R10936.

Further reactions
  3-Hydroxypropionyl-CoA <=> Propenoyl-CoA. 3-Hydroxypropionyl-CoA <=> Propenoyl-CoA + H2O (R03045, EC 4.2.1.17). Catalysed by enoyl-CoA hydratase: KDW95_00910, KDW95_19685; 3-hydroxyacyl-CoA dehydrogenase / enoyl-CoA hydratase / 3-hydroxybutyryl-CoA epimerase / enoyl-CoA isomerase: fadB.
  4-Hydroxy-2-oxopentanoate <=> Pyruvate + Acetaldehyde. Acetaldehyde + Pyruvate <=> 4-Hydroxy-2-oxopentanoate (R00750, EC 4.1.3.39). Catalysed by 4-hydroxy 2-oxovalerate aldolase: dmpG (KDW95_22755); 4-hydroxy-2-oxovalerate/4-hydroxy-2-oxohexanoate aldolase: dmpG (KDW95_00755).
  Acetaldehyde <=> Acetyl-CoA. Acetaldehyde + CoA + NAD+ <=> Acetyl-CoA + NADH + H+ (R00228, EC 1.2.1.10). Catalysed by acetaldehyde dehydrogenase: KDW95_22760; acetaldehyde/propanal dehydrogenase: KDW95_00760.
  4-Hydroxy-2-oxohexanoic acid <=> Pyruvate + Propanal. Propanal + Pyruvate <=> 4-Hydroxy-2-oxohexanoic acid (R05298, EC 4.1.3.43). Catalysed by 4-hydroxy-2-oxovalerate/4-hydroxy-2-oxohexanoate aldolase: dmpG.
  Propanal <=> Propanoyl-CoA. Propanal + NAD+ + CoA <=> Propanoyl-CoA + NADH + H+ (R09097, EC 1.2.1.87). Catalysed by acetaldehyde/propanal dehydrogenase: KDW95_00760.
  Acetoacetyl-CoA <=> (R)-3-Hydroxybutanoyl-CoA. (R)-3-Hydroxybutanoyl-CoA + NADP+ <=> Acetoacetyl-CoA + NADPH + H+ (R01977, EC 1.1.1.36). Catalysed by acetoacetyl-CoA reductase: phbB (KDW95_10720).
  (R)-3-Hydroxybutanoyl-CoA <=> Crotonoyl-CoA. (R)-3-Hydroxybutanoyl-CoA <=> Crotonoyl-CoA + H2O (R03027, EC 4.2.1.55). Catalysed by 3-hydroxybutyryl-CoA dehydratase: KDW95_07515.
  2-Oxoglutarate <=> L-Glutamate. L-Glutamate + NADP+ + H2O <=> 2-Oxoglutarate + Ammonia + NADPH + H+ (R00248, EC 1.4.1.13). Catalysed by glutamate synthase (NADPH) large chain: gltB (KDW95_14345); glutamate synthase (NADPH) small chain: KDW95_14340.
  D-Erythrose 4-phosphate + Glycerone phosphate <=> Sedoheptulose 1,7-bisphosphate. Sedoheptulose 1,7-bisphosphate <=> Glycerone phosphate + D-Erythrose 4-phosphate (R01829, EC 4.1.2.13). Catalysed by fructose-bisphosphate aldolase, class II: fba.
  trans-Anhydromevalonate 5-phosphate <=> Isopentenyl phosphate. trans-Anhydromevalonate 5-phosphate <=> Isopentenyl phosphate + CO2 (R12895, EC 4.1.1.126). Catalysed by flavin prenyltransferase: KDW95_10570.
  Delta1-Piperideine-2-carboxylate <=> L-Pipecolate. L-Pipecolate + NADP+ <=> Delta1-Piperideine-2-carboxylate + NADPH + H+ (R02203, EC 1.5.1.1). Catalysed by 1-piperideine-2-carboxylate/1-pyrroline-2-carboxylate reductase [NAD(P)H]: KDW95_19460.
  D-Glycerate <=> 2-Phospho-D-glycerate. D-Glycerate + ATP <=> 2-Phospho-D-glycerate + ADP (R08572, EC 2.7.1.165). Catalysed by glycerate 2-kinase: KDW95_23230.
  UDP-N-acetyl-alpha-D-glucosamine <=> UDP-3-O-(3-hydroxytetradecanoyl)-N-acetylglucosamine. (3R)-3-Hydroxytetradecanoyl-[acyl-carrier protein] + UDP-N-acetyl-alpha-D-glucosamine <=> Acyl-carrier protein + UDP-3-O-(3-hydroxytetradecanoyl)-N-acetylglucosamine (R04567, EC 2.3.1.129). Catalysed by UDP-N-acetylglucosamine acyltransferase: lpxA (KDW95_13370).
  UDP-3-O-(3-hydroxytetradecanoyl)-D-glucosamine <=> UDP-2,3-bis(3-hydroxytetradecanoyl)glucosamine. UDP-3-O-(3-hydroxytetradecanoyl)-D-glucosamine + (3R)-3-Hydroxytetradecanoyl-[acyl-carrier protein] <=> UDP-2,3-bis(3-hydroxytetradecanoyl)glucosamine + Acyl-carrier protein (R04550, EC 2.3.1.191). Catalysed by UDP-3-O-[3-hydroxymyristoyl] glucosamine N-acyltransferase: lpxD (KDW95_13380).
  UDP-2,3-bis(3-hydroxytetradecanoyl)glucosamine + Lipid X <=> Lipid A disaccharide. UDP-2,3-bis(3-hydroxytetradecanoyl)glucosamine + Lipid X <=> UDP + Lipid A disaccharide (R04606, EC 2.4.1.182). Catalysed by lipid-A-disaccharide synthase: lpxB (KDW95_13365).
  2,3,2'3'-Tetrakis(3-hydroxytetradecanoyl)-D-glucosaminyl-1,6-beta-D-glucosamine 1,4'-bisphosphate <=> 3-Deoxy-D-manno-octulosonyl-lipid IV(A). 2,3,2'3'-Tetrakis(3-hydroxytetradecanoyl)-D-glucosaminyl-1,6-beta-D-glucosamine 1,4'-bisphosphate + CMP-3-deoxy-D-manno-octulosonate <=> 3-Deoxy-D-manno-octulosonyl-lipid IV(A) + CMP (R04658, EC 2.4.99.12). Catalysed by 3-deoxy-D-manno-octulosonic-acid transferase: waaA (KDW95_14920).
  3-Deoxy-D-manno-octulosonyl-lipid IV(A) <=> KDO2-lipid IVA. 3-Deoxy-D-manno-octulosonyl-lipid IV(A) + CMP-3-deoxy-D-manno-octulosonate <=> KDO2-lipid IVA + CMP (R05074, EC 2.4.99.13). Catalysed by 3-deoxy-D-manno-octulosonic-acid transferase: waaA.
  Demethylmenaquinol <=> Menaquinol. Demethylmenaquinol + S-Adenosyl-L-methionine <=> Menaquinol + S-Adenosyl-L-homocysteine (R09736, EC 2.1.1.163). Catalysed by demethylmenaquinone methyltransferase / 2-methoxy-6-polyprenyl-1,4-benzoquinol methylase: ubiE.
  D-Xylulose <=> D-Xylulose 5-phosphate. ATP + D-Xylulose <=> ADP + D-Xylulose 5-phosphate (R01639, EC 2.7.1.17). Catalysed by xylulokinase: xylB (KDW95_02340).
  5-Carboxy-2-pentenoyl-CoA <=> (3S)-3-Hydroxyadipyl-CoA. 5-Carboxy-2-pentenoyl-CoA + H2O <=> (3S)-3-Hydroxyadipyl-CoA (R06942, EC 4.2.1.17). Catalysed by enoyl-CoA hydratase: KDW95_00910, KDW95_19685; 3-hydroxyacyl-CoA dehydrogenase / enoyl-CoA hydratase / 3-hydroxybutyryl-CoA epimerase / enoyl-CoA isomerase: fadB.
  (3S)-3-Hydroxyadipyl-CoA <=> 3-Oxoadipyl-CoA. (3S)-3-Hydroxyadipyl-CoA + NAD+ <=> 3-Oxoadipyl-CoA + NADH + H+ (R06941, EC 1.1.1.35). Catalysed by 3-hydroxyacyl-CoA dehydrogenase / enoyl-CoA hydratase / 3-hydroxybutyryl-CoA epimerase / enoyl-CoA isomerase: fadB.
  Coproporphyrin III <=> Fe-coproporphyrin III. Fe-coproporphyrin III + 2 H+ <=> Coproporphyrin III + Fe2+ (R11329, EC 4.99.1.9). Catalysed by protoporphyrin/coproporphyrin ferrochelatase: hemH.
  D-Mannose 6-phosphate <=> D-Mannose 1-phosphate (R01818, EC 5.4.2.8). Catalysed by phosphomannomutase: cpsG (KDW95_02085).
  D-Glyceraldehyde 3-phosphate + Pyruvate <=> 1-Deoxy-D-xylulose 5-phosphate. Pyruvate + D-Glyceraldehyde 3-phosphate <=> 1-Deoxy-D-xylulose 5-phosphate + CO2 (R05636, EC 2.2.1.7). Catalysed by 1-deoxy-D-xylulose-5-phosphate synthase: KDW95_14215.
  Oxaloacetate <=> L-Aspartate. L-Aspartate + 2-Oxoglutarate <=> Oxaloacetate + L-Glutamate (R00355, EC 2.6.1.1). Catalysed by aspartate aminotransferase: KDW95_02255.
  Pyruvate <=> L-Alanine. L-Alanine + 2-Oxoglutarate <=> Pyruvate + L-Glutamate (R00258, EC 2.6.1.2). Catalysed by alanine-synthesizing transaminase: KDW95_09175.
  N-Acetyl-L-citrulline <=> L-Citrulline. N-Acetyl-L-citrulline + H2O <=> Acetate + L-Citrulline (R09107, EC 3.5.1.16). Catalysed by acetylornithine deacetylase: argE.
  Anthraniloyl-CoA <=> 2-Methylquinolin-4-ol. Anthraniloyl-CoA + 2 Malonyl-CoA <=> 2-Methylquinolin-4-ol + 3 CO2 + 3 CoA (R12049, EC 2.3.1.-). Catalysed by acyl carrier protein: acpP (KDW95_07675).
  Indoleglycerol phosphate <=> Indole. Indoleglycerol phosphate <=> Indole + D-Glyceraldehyde 3-phosphate (R02340, EC 4.2.1.20). Catalysed by tryptophan synthase alpha chain: trpA; tryptophan synthase beta chain: trpB.
  D-4'-Phosphopantothenate <=> (R)-4'-Phosphopantothenoyl-L-cysteine. CTP + D-4'-Phosphopantothenate + L-Cysteine <=> CMP + Diphosphate + (R)-4'-Phosphopantothenoyl-L-cysteine (R04231, EC 6.3.2.5). Catalysed by phosphopantothenoylcysteine decarboxylase / phosphopantothenate---cysteine ligase: coaBC (KDW95_18660).
  (R)-4'-Phosphopantothenoyl-L-cysteine <=> Pantetheine 4'-phosphate. (R)-4'-Phosphopantothenoyl-L-cysteine <=> Pantetheine 4'-phosphate + CO2 (R03269, EC 4.1.1.36). Catalysed by phosphopantothenoylcysteine decarboxylase / phosphopantothenate---cysteine ligase: coaBC.
  Pantetheine 4'-phosphate <=> Dephospho-CoA. ATP + Pantetheine 4'-phosphate <=> Diphosphate + Dephospho-CoA (R03035, EC 2.7.7.3). Catalysed by pantetheine-phosphate adenylyltransferase: coaD (KDW95_15710).
  Nitrite <=> Nitric oxide. Nitric oxide + H2O + Ferricytochrome c <=> Nitrite + Ferrocytochrome c + H+ (R00783, EC 1.7.2.1). Catalysed by nitrite reductase (NO-forming): nirK (KDW95_05065).
  Nitrite <=> Nitric oxide. Nitric oxide + H2O + Oxidized azurin <=> Nitrite + Reduced azurin + H+ (R00785, EC 1.7.2.1). Catalysed by nitrite reductase (NO-forming): nirK.
  3-Dehydroquinate <=> 3-Dehydroshikimate. 3-Dehydroquinate <=> 3-Dehydroshikimate + H2O (R03084, EC 4.2.1.10). Catalysed by 3-dehydroquinate dehydratase II: aroQ (KDW95_12510), aroQ (KDW95_21770).
  3-Dehydroshikimate <=> Shikimate. Shikimate + NADP+ <=> 3-Dehydroshikimate + NADPH + H+ (R02413, EC 1.1.1.25). Catalysed by shikimate dehydrogenase: aroE (KDW95_15890).
  Shikimate 3-phosphate <=> 5-O-(1-Carboxyvinyl)-3-phosphoshikimate. Phosphoenolpyruvate + Shikimate 3-phosphate <=> Orthophosphate + 5-O-(1-Carboxyvinyl)-3-phosphoshikimate (R03460, EC 2.5.1.19). Catalysed by 3-phosphoshikimate 1-carboxyvinyltransferase: aroA (KDW95_08165).
  5-O-(1-Carboxyvinyl)-3-phosphoshikimate <=> Chorismate. 5-O-(1-Carboxyvinyl)-3-phosphoshikimate <=> Chorismate + Orthophosphate (R01714, EC 4.2.3.5). Catalysed by chorismate synthase: aroC (KDW95_06380).
  Acetate <=> Acetyl-CoA. ATP + Acetate + CoA <=> AMP + Diphosphate + Acetyl-CoA (R00235, EC 6.2.1.1). Catalysed by acetyl-CoA synthetase: KDW95_03600, acs (KDW95_12005).
  D-Glucose 1-phosphate <=> UDP-glucose. UTP + D-Glucose 1-phosphate <=> Diphosphate + UDP-glucose (R00289, EC 2.7.7.9). Catalysed by UTP--glucose-1-phosphate uridylyltransferase: galU (KDW95_11020).
  5-Aminopentanal <=> 5-Aminopentanoate. 5-Aminopentanal + NAD+ + H2O <=> 5-Aminopentanoate + NADH + H+ (R12215, EC 1.2.1.19). Catalysed by aminobutyraldehyde dehydrogenase: KDW95_05530.
  Thiamin monophosphate <=> Thiamine. Thiamin monophosphate + H2O <=> Thiamine + Orthophosphate (R02135, EC 3.1.3.100). Catalysed by ribosome biogenesis GTPase / thiamine phosphate phosphatase: rsgA (KDW95_21355).
  UDP-N-acetyl-alpha-D-glucosamine <=> UDP-2-acetamido-4-dehydro-2,6-dideoxyglucose. UDP-N-acetyl-alpha-D-glucosamine <=> UDP-2-acetamido-4-dehydro-2,6-dideoxyglucose + H2O (R10266, EC 4.2.1.135). Catalysed by UDP-N-acetylglucosamine 4,6-dehydratase: KDW95_11660.
  2-trans,6-trans-Farnesal <=> Farnesoic acid. 2-trans,6-trans-Farnesal + NAD+ + H2O <=> Farnesoic acid + NADH + H+ (R08146, EC 1.2.1.3). Catalysed by aldehyde dehydrogenase (NAD+): KDW95_04655, KDW95_15460, KDW95_20940.
  5,6-Dihydrouracil <=> 3-Ureidopropionate. 5,6-Dihydrouracil + H2O <=> 3-Ureidopropionate (R02269, EC 3.5.2.2). Catalysed by dihydropyrimidinase: hydA (KDW95_12680), hydA (KDW95_21205).
  (R)-5,6-Dihydrothymine <=> (R)-3-Ureidoisobutyrate. (R)-5,6-Dihydrothymine + H2O <=> (R)-3-Ureidoisobutyrate (R03055, EC 3.5.2.2). Catalysed by dihydropyrimidinase: hydA.
  Carbamoyl phosphate <=> N-Carbamoyl-L-aspartate. Carbamoyl phosphate + L-Aspartate <=> Orthophosphate + N-Carbamoyl-L-aspartate (R01397, EC 2.1.3.2). Catalysed by aspartate carbamoyltransferase catalytic subunit: KDW95_14800.
  Orotate + 5-Phospho-alpha-D-ribose 1-diphosphate <=> Orotidine 5'-phosphate. Orotidine 5'-phosphate + Diphosphate <=> Orotate + 5-Phospho-alpha-D-ribose 1-diphosphate (R01870, EC 2.4.2.10). Catalysed by orotate phosphoribosyltransferase: pyrE (KDW95_16880).
  Orotidine 5'-phosphate <=> UMP. Orotidine 5'-phosphate <=> UMP + CO2 (R00965, EC 4.1.1.23). Catalysed by orotidine-5'-phosphate decarboxylase: pyrF (KDW95_11080).
  L-Threonine <=> 2-Oxobutanoate. L-Threonine <=> 2-Oxobutanoate + Ammonia (R00996, EC 4.3.1.19). Catalysed by threonine dehydratase: ilvA; L-serine/L-threonine ammonia-lyase: KDW95_16955.
  (2R)-3-Sulfolactate <=> 3-Sulfopyruvate. (2R)-3-Sulfolactate + NAD+ <=> 3-Sulfopyruvate + NADH + H+ (R07136, EC 1.1.1.37). Catalysed by malate dehydrogenase: KDW95_07635.
  Sedoheptulose 7-phosphate <=> D-glycero-beta-D-manno-Heptose 7-phosphate (R05645, EC 5.3.1.28). Catalysed by D-sedoheptulose 7-phosphate isomerase: KDW95_10925.
  Dephospho-CoA <=> CoA. ATP + Dephospho-CoA <=> ADP + CoA (R00130, EC 2.7.1.24). Catalysed by dephospho-CoA kinase: coaE (KDW95_10785).
  Cyclohexane-1-carbonyl-CoA <=> Cyclohex-1-ene-1-carbonyl-CoA. Cyclohexane-1-carbonyl-CoA + Acceptor <=> Cyclohex-1-ene-1-carbonyl-CoA + Reduced acceptor (R05619, EC 1.3.-.-). Catalysed by cyclohexanecarboxyl-CoA dehydrogenase: aliB (KDW95_19665).
  3-Aminopropanal <=> beta-Alanine. 3-Aminopropanal + NAD+ + H2O <=> beta-Alanine + NADH + H+ (R00904, EC 1.2.1.3). Catalysed by aldehyde dehydrogenase (NAD+): KDW95_04655, KDW95_15460, KDW95_20940.
  8-Amino-7-(carboxyamino)nonanoate <=> Dethiobiotin. 8-Amino-7-(carboxyamino)nonanoate + ATP <=> Dethiobiotin + ADP + Orthophosphate (R12934, EC 6.3.3.3). Catalysed by dethiobiotin synthetase: bioD.
  GDP-mannose <=> GDP-4-dehydro-6-deoxy-D-mannose. GDP-mannose <=> GDP-4-dehydro-6-deoxy-D-mannose + H2O (R00888, EC 4.2.1.47). Catalysed by GDPmannose 4,6-dehydratase: gmd (KDW95_11710).
  N4-Acetylaminobutanal <=> 4-Acetamidobutanoate. N4-Acetylaminobutanal + NAD+ + H2O <=> 4-Acetamidobutanoate + NADH + H+ (R05050, EC 1.2.1.3). Catalysed by aldehyde dehydrogenase (NAD+): KDW95_04655, KDW95_15460, KDW95_20940.
  (S)-Malate <=> Pyruvate + CO2. (S)-Malate + NADP+ <=> Pyruvate + CO2 + NADPH + H+ (R00216, EC 1.1.1.40). Catalysed by malate dehydrogenase (oxaloacetate-decarboxylating)(NADP+): KDW95_14390.
  Sulfate <=> Adenylyl sulfate. ATP + Sulfate <=> Diphosphate + Adenylyl sulfate (R00529, EC 2.7.7.4). Catalysed by sulfate adenylyltransferase subunit 1: cysN (KDW95_09820); sulfate adenylyltransferase subunit 2: cysD (KDW95_09815).
  sn-Glycerol 3-phosphate <=> 1-Acyl-sn-glycerol 3-phosphate. sn-Glycerol 3-phosphate + Acyl-CoA <=> 1-Acyl-sn-glycerol 3-phosphate + CoA (R00851, EC 2.3.1.15). Catalysed by glycerol-3-phosphate O-acyltransferase: KDW95_10545.
  1-Acyl-sn-glycerol 3-phosphate <=> Phosphatidate. Phosphatidate + CoA <=> 1-Acyl-sn-glycerol 3-phosphate + Acyl-CoA (R02241, EC 2.3.1.51). Catalysed by 1-acyl-sn-glycerol-3-phosphate acyltransferase: KDW95_17725.
  cis-4-Hydroxy-D-proline <=> 1-Pyrroline-4-hydroxy-2-carboxylate. cis-4-Hydroxy-D-proline + Acceptor <=> 1-Pyrroline-4-hydroxy-2-carboxylate + Reduced acceptor (R11428, EC 1.5.99.-). Catalysed by D-hydroxyproline dehydrogenase: KDW95_07880.
  2,5-Dioxopentanoate <=> 2-Oxoglutarate. 2,5-Dioxopentanoate + NADP+ + H2O <=> 2-Oxoglutarate + NADPH + H+ (R00264, EC 1.2.1.3). Catalysed by aldehyde dehydrogenase (NAD+): KDW95_04655, KDW95_15460, KDW95_20940.
  (S)-1-Pyrroline-5-carboxylate <=> L-Proline. L-Proline + NAD+ <=> (S)-1-Pyrroline-5-carboxylate + NADH + H+ (R01248, EC 1.5.1.2). Catalysed by pyrroline-5-carboxylate reductase: KDW95_14850.
  4-Amino-5-hydroxymethyl-2-methylpyrimidine <=> 4-Amino-2-methyl-5-(phosphooxymethyl)pyrimidine. ATP + 4-Amino-5-hydroxymethyl-2-methylpyrimidine <=> ADP + 4-Amino-2-methyl-5-(phosphooxymethyl)pyrimidine (R03471, EC 2.7.1.49). Catalysed by hydroxymethylpyrimidine/phosphomethylpyrimidine kinase: thiD.
  Sedoheptulose 7-phosphate <=> D-glycero-alpha-D-manno-Heptose 7-phosphate (R09769, EC 5.3.1.28). Catalysed by D-sedoheptulose 7-phosphate isomerase: KDW95_10925.
  Chorismate <=> Prephenate (R01715, EC 5.4.99.5). Catalysed by chorismate mutase / prephenate dehydratase: pheA (KDW95_11115).
  Prephenate <=> Phenylpyruvate. Prephenate <=> Phenylpyruvate + H2O + CO2 (R01373, EC 4.2.1.51). Catalysed by chorismate mutase / prephenate dehydratase: pheA.
  Phenylpyruvate <=> L-Phenylalanine. L-Phenylalanine + 2-Oxoglutarate <=> Phenylpyruvate + L-Glutamate (R00694, EC 2.6.1.1). Catalysed by aspartate aminotransferase: KDW95_02255.
  L-Arogenate <=> L-Phenylalanine. L-Arogenate <=> L-Phenylalanine + H2O + CO2 (R00691, EC 4.2.1.51). Catalysed by chorismate mutase / prephenate dehydratase: pheA.
  L-Ornithine <=> Putrescine. L-Ornithine <=> Putrescine + CO2 (R00670, EC 4.1.1.17). Catalysed by ornithine decarboxylase: KDW95_08895.
  Choline <=> Betaine aldehyde. Choline + Acceptor <=> Betaine aldehyde + Reduced acceptor (R01025, EC 1.1.99.1). Catalysed by choline dehydrogenase: betA (KDW95_05735), betA (KDW95_17570).
  Nitrite <=> Ammonia. Ammonia + 3 NAD+ + 2 H2O <=> Nitrite + 3 NADH + 3 H+ (R00787, EC 1.7.1.15). Catalysed by nitrite reductase (NADH) large subunit: nirB (KDW95_08070); nitrite reductase (NADH) small subunit: nirD (KDW95_08075).
  Hexadecanoic acid <=> Palmitoyl-CoA. ATP + Hexadecanoic acid + CoA <=> AMP + Palmitoyl-CoA + Diphosphate (R01280, EC 6.2.1.3). Catalysed by long-chain-fatty-acid---CoA ligase: KDW95_12375.
  D-Ribose 5-phosphate <=> 5-Phospho-alpha-D-ribose 1-diphosphate. ATP + D-Ribose 5-phosphate <=> AMP + 5-Phospho-alpha-D-ribose 1-diphosphate (R01049, EC 2.7.6.1). Catalysed by ribose-phosphate pyrophosphokinase: KDW95_19820.
  Thiosulfate <=> Sulfate. Thiosulfate + 5 H2O + 8 Ferricytochrome c <=> 2 Sulfate + 8 Ferrocytochrome c + 10 H+ (R10151). Catalysed by sulfur-oxidizing protein SoxZ: KDW95_21645.
  2-Oxoadipate <=> Glutaryl-CoA. 2-Oxoadipate + CoA + NAD+ <=> Glutaryl-CoA + CO2 + NADH + H+ (R01933, EC 1.2.1.-). Catalysed by dihydrolipoyl dehydrogenase: lpdA; 2-oxoglutarate dehydrogenase E2 component (dihydrolipoamide succinyltransferase): odhB.
  Malonyl-[acyl-carrier protein] + Hexadecanoyl-[acp] <=> 3-Oxostearoyl-[acp]. Hexadecanoyl-[acp] + Malonyl-[acyl-carrier protein] <=> 3-Oxostearoyl-[acp] + Acyl-carrier protein + CO2 (R07762, EC 2.3.1.179, 2.3.1.41). Catalysed by 3-oxoacyl-[acyl-carrier-protein] synthase I: fabB; 3-oxoacyl-[acyl-carrier-protein] synthase II: fabF.
  3-Oxostearoyl-[acp] <=> (3R)-3-Hydroxyoctadecanoyl-[acyl-carrier protein]. 3-Oxostearoyl-[acp] + NADPH + H+ <=> (3R)-3-Hydroxyoctadecanoyl-[acyl-carrier protein] + NADP+ (R07763, EC 1.1.1.100). Catalysed by 3-oxoacyl-[acyl-carrier protein] reductase: KDW95_00305, KDW95_01175, fabG, KDW95_09510, KDW95_10205, KDW95_14090, KDW95_14130.
  (3R)-3-Hydroxyoctadecanoyl-[acyl-carrier protein] <=> (2E)-Octadecenoyl-[acp]. (3R)-3-Hydroxyoctadecanoyl-[acyl-carrier protein] <=> (2E)-Octadecenoyl-[acp] + H2O (R07764, EC 2.3.1.-, 4.2.1.-). Catalysed by 3-hydroxyacyl-[acyl-carrier-protein] dehydratase: fabZ.
  (2E)-Octadecenoyl-[acp] <=> Octadecanoyl-[acyl-carrier protein]. (2E)-Octadecenoyl-[acp] + NADH + H+ <=> Octadecanoyl-[acyl-carrier protein] + NAD+ (R07765, EC 1.3.1.9). Catalysed by enoyl-[acyl-carrier protein] reductase I: fabI.
  Retinol <=> Retinal. Retinol + NAD+ <=> Retinal + NADH + H+ (R02124, EC 1.1.1.1). Catalysed by S-(hydroxymethyl)glutathione dehydrogenase / alcohol dehydrogenase: KDW95_02860, KDW95_06965.
  Pantetheine 4'-phosphate <=> Dephospho-CoA. Dephospho-CoA + H2O <=> Pantetheine 4'-phosphate + AMP (R03036, EC 3.6.1.9). Catalysed by nucleoside triphosphate diphosphatase: mazG (KDW95_21625).
  Acetoacetyl-CoA <=> Acetoacetate. ATP + Acetoacetate + CoA <=> AMP + Diphosphate + Acetoacetyl-CoA (R01357, EC 6.2.1.16). Catalysed by acetoacetyl-CoA synthetase: KDW95_20840.
  (S)-3-Hydroxybutanoyl-CoA <=> (R)-3-Hydroxybutanoyl-CoA (R03276, EC 5.1.2.3). Catalysed by 3-hydroxyacyl-CoA dehydrogenase / enoyl-CoA hydratase / 3-hydroxybutyryl-CoA epimerase / enoyl-CoA isomerase: fadB.
  (R)-3-Hydroxybutanoyl-CoA <=> Poly-beta-hydroxybutyrate. n (R)-3-Hydroxybutanoyl-CoA <=> Poly-beta-hydroxybutyrate + n CoA (R04254, EC 2.3.1.304). Catalysed by poly[(R)-3-hydroxyalkanoate] polymerase subunit PhaC: phaC (KDW95_06355), phaC (KDW95_06505).
  Crotonoyl-CoA <=> Butanoyl-CoA. Butanoyl-CoA + NAD+ <=> Crotonoyl-CoA + NADH + H+ (R01171, EC 1.3.1.44). Catalysed by enoyl-[acyl-carrier protein] reductase / trans-2-enoyl-CoA reductase (NAD+): KDW95_08795.
  3-Oxopropanoate <=> beta-Alanine. L-Alanine + 3-Oxopropanoate <=> Pyruvate + beta-Alanine (R00907, EC 2.6.1.18). Catalysed by beta-alanine--pyruvate transaminase: KDW95_12530.
  3-Oxopropanoate <=> beta-Alanine. beta-Alanine + 2-Oxoglutarate <=> 3-Oxopropanoate + L-Glutamate (R00908, EC 2.6.1.19). Catalysed by 4-aminobutyrate aminotransferase / (S)-3-amino-2-methylpropionate transaminase / 5-aminovalerate transaminase: gabT.
  Propanoyl-CoA <=> Propanoyl phosphate. Propanoyl-CoA + Orthophosphate <=> Propanoyl phosphate + CoA (R00921, EC 2.3.1.8). Catalysed by phosphate acetyltransferase: KDW95_19230, KDW95_21660.
  Methylmalonate <=> (R)-Methylmalonyl-CoA. Methylmalonate + CoA + ATP <=> (R)-Methylmalonyl-CoA + AMP + Diphosphate (R03383, EC 6.2.1.-). Catalysed by malonyl-CoA/methylmalonyl-CoA synthetase: KDW95_22450.
  Propanoyl-CoA <=> Enzyme N6-(S-propyldihydrolipoyl)lysine. Propanoyl-CoA + Enzyme N6-(dihydrolipoyl)lysine <=> CoA + Enzyme N6-(S-propyldihydrolipoyl)lysine (R10998, EC 2.3.1.168). Catalysed by 2-oxoisovalerate dehydrogenase E2 component (dihydrolipoyl transacylase): KDW95_05460.
  2,5-Dichloro-4-oxohex-2-enedioate <=> 2,5-Dichloro-carboxymethylenebut-2-en-4-olide. 2,5-Dichloro-carboxymethylenebut-2-en-4-olide + H2O <=> 2,5-Dichloro-4-oxohex-2-enedioate (R06835, EC 3.1.1.45). Catalysed by carboxymethylenebutenolidase: KDW95_11320.
  Fumarate <=> L-Aspartate. L-Aspartate <=> Fumarate + Ammonia (R00490, EC 4.3.1.1). Catalysed by aspartate ammonia-lyase: KDW95_03720, aspA (KDW95_04195), KDW95_12600, KDW95_20735.
  L-Glutamate <=> L-Glutamine. L-Glutamine + H2O <=> L-Glutamate + Ammonia (R00256, EC 3.5.1.2, 6.3.5.5). Catalysed by glutaminase: KDW95_07455; carbamoyl-phosphate synthase large subunit: carB; carbamoyl-phosphate synthase small subunit: carA.
  2-Oxoglutaramate <=> 2-Oxoglutarate. 2-Oxoglutaramate + H2O <=> 2-Oxoglutarate + Ammonia (R00269, EC 3.5.1.3). Catalysed by omega-amidase: KDW95_01920.
  2-Oxoglutarate <=> L-Glutamate. 2 L-Glutamate + NADP+ <=> L-Glutamine + 2-Oxoglutarate + NADPH + H+ (R00114, EC 1.4.1.13). Catalysed by glutamate synthase (NADPH) large chain: gltB; glutamate synthase (NADPH) small chain: KDW95_14340.
  L-Glutamate <=> (S)-1-Pyrroline-5-carboxylate. (S)-1-Pyrroline-5-carboxylate + NAD+ + 2 H2O <=> L-Glutamate + NADH + H+ (R00707, EC 1.2.1.88). Catalysed by RHH-type transcriptional regulator, proline utilization regulon repressor / proline dehydrogenase / delta 1-pyrroline-5-carboxylate dehydrogenase: putA.
  2-Oxoglutarate <=> L-Glutamate. L-Glutamate + NAD+ + H2O <=> 2-Oxoglutarate + Ammonia + NADH + H+ (R00243, EC 1.4.1.2). Catalysed by glutamate dehydrogenase: KDW95_03090, KDW95_11445, KDW95_14020, KDW95_18620.
  Glyoxylate <=> 2-Hydroxy-3-oxopropanoate. 2 Glyoxylate <=> 2-Hydroxy-3-oxopropanoate + CO2 (R00013, EC 4.1.1.47). Catalysed by tartronate-semialdehyde synthase: gcl (KDW95_06150), gcl (KDW95_17600).
  Glyoxylate <=> Glycolate. Glycolate + NADP+ <=> Glyoxylate + NADPH + H+ (R00465, EC 1.1.1.79). Catalysed by glyoxylate/hydroxypyruvate reductase: KDW95_09720.
  (4R)-4-Hydroxy-2-oxoglutarate <=> L-erythro-4-Hydroxyglutamate. L-erythro-4-Hydroxyglutamate + 2-Oxoglutarate <=> (4R)-4-Hydroxy-2-oxoglutarate + L-Glutamate (R05052, EC 2.6.1.1). Catalysed by aspartate aminotransferase: KDW95_02255.
  L-erythro-4-Hydroxyglutamate <=> L-1-Pyrroline-3-hydroxy-5-carboxylate. L-1-Pyrroline-3-hydroxy-5-carboxylate + NAD+ + 2 H2O <=> L-erythro-4-Hydroxyglutamate + NADH + H+ (R04444, EC 1.2.1.88). Catalysed by RHH-type transcriptional regulator, proline utilization regulon repressor / proline dehydrogenase / delta 1-pyrroline-5-carboxylate dehydrogenase: putA.
  L-erythro-4-Hydroxyglutamate <=> L-1-Pyrroline-3-hydroxy-5-carboxylate. L-1-Pyrroline-3-hydroxy-5-carboxylate + NADP+ + 2 H2O <=> L-erythro-4-Hydroxyglutamate + NADPH + H+ (R04445, EC 1.2.1.88). Catalysed by RHH-type transcriptional regulator, proline utilization regulon repressor / proline dehydrogenase / delta 1-pyrroline-5-carboxylate dehydrogenase: putA.
  L-erythro-4-Hydroxyglutamate <=> L-4-Hydroxyglutamate semialdehyde. L-erythro-4-Hydroxyglutamate + NADH + H+ <=> L-4-Hydroxyglutamate semialdehyde + NAD+ + H2O (R05051, EC 1.2.1.88). Catalysed by RHH-type transcriptional regulator, proline utilization regulon repressor / proline dehydrogenase / delta 1-pyrroline-5-carboxylate dehydrogenase: putA.
  (4R)-4-Hydroxy-2-oxoglutarate <=> L-erythro-4-Hydroxyglutamate. D-Aspartate + (4R)-4-Hydroxy-2-oxoglutarate <=> Oxaloacetate + L-erythro-4-Hydroxyglutamate (R05053, EC 2.6.1.21). Catalysed by D-alanine transaminase: KDW95_13665.
  Glyoxylate <=> Glycolate. Glycolate + Acceptor <=> Glyoxylate + Reduced acceptor (R00476, EC 1.1.99.14). Catalysed by glycolate dehydrogenase FAD-linked subunit: KDW95_06130; glycolate dehydrogenase FAD-binding subunit: glcE; glycolate dehydrogenase iron-sulfur subunit: glcF.
  L-Serine + Glyoxylate <=> Glycine + Hydroxypyruvate. L-Serine + Pyruvate <=> Hydroxypyruvate + L-Alanine (R00585, EC 2.6.1.51). Catalysed by alanine-glyoxylate transaminase / serine-glyoxylate transaminase / serine-pyruvate transaminase: KDW95_21210.
  Glycolaldehyde <=> Glycolate. Glycolaldehyde + NAD+ + H2O <=> Glycolate + NADH + H+ (R01333, EC 1.2.1.21). Catalysed by lactaldehyde dehydrogenase / glycolaldehyde dehydrogenase: aldA (KDW95_21905).
  Hydroxypyruvate <=> 2-Hydroxy-3-oxopropanoate (R01394, EC 5.3.1.22). Catalysed by hydroxypyruvate isomerase: hyi (KDW95_06155), hyi (KDW95_17595).
  L-Threonine <=> L-2-Amino-3-oxobutanoic acid. L-Threonine + NAD+ <=> L-2-Amino-3-oxobutanoic acid + NADH + H+ (R01465, EC 1.1.1.103). Catalysed by threonine 3-dehydrogenase: tdh (KDW95_10595).
  L-Aspartate <=> D-Aspartate (R00491, EC 5.1.1.13). Catalysed by aspartate racemase: KDW95_03700.
  Pyruvate <=> (S)-Lactate. (S)-Lactate + 2 Ferricytochrome c <=> Pyruvate + 2 Ferrocytochrome c + 2 H+ (R00196, EC 1.1.2.3). Catalysed by L-lactate dehydrogenase (cytochrome): KDW95_05490.
  Acetate <=> Acetyl adenylate. ATP + Acetate <=> Diphosphate + Acetyl adenylate (R00316, EC 6.2.1.1). Catalysed by acetyl-CoA synthetase: KDW95_03600, acs.
  Acetyl adenylate <=> Acetyl-CoA. Acetyl adenylate + CoA <=> AMP + Acetyl-CoA (R00236, EC 6.2.1.1). Catalysed by acetyl-CoA synthetase: KDW95_03600, acs.
  Acetaldehyde <=> Acetate. Acetaldehyde + NAD+ + H2O <=> Acetate + NADH + H+ (R00710, EC 1.2.1.3). Catalysed by aldehyde dehydrogenase (NAD+): KDW95_04655, KDW95_15460, KDW95_20940.
  Acetaldehyde <=> Acetate. Acetaldehyde + NADP+ + H2O <=> Acetate + NADPH + H+ (R00711, EC 1.2.1.-). Catalysed by aldehyde dehydrogenase: KDW95_07095.
  Methylglyoxal <=> Pyruvate. Methylglyoxal + NAD+ + H2O <=> Pyruvate + NADH + H+ (R00203, EC 1.2.1.22). Catalysed by lactaldehyde dehydrogenase / glycolaldehyde dehydrogenase: aldA.
  Acetyl phosphate <=> Acetate. Acetyl phosphate + H2O <=> Acetate + Orthophosphate (R00317, EC 3.6.1.7). Catalysed by acylphosphatase: KDW95_06665.
  Pyruvate <=> Acetyl-CoA. Pyruvate + CoA + NAD+ <=> Acetyl-CoA + CO2 + NADH + H+ (R00209, EC 1.2.1.104). Catalysed by pyruvate dehydrogenase E1 component: aceE (KDW95_11040); dihydrolipoyl dehydrogenase: lpdA; pyruvate dehydrogenase E2 component (dihydrolipoyllysine-residue acetyltransferase): aceF (KDW95_11035).
  Pyruvate <=> (R)-Lactate. (R)-Lactate + Acceptor <=> Pyruvate + Reduced acceptor (R00297, EC 1.1.99.6). Catalysed by D-lactate dehydrogenase: KDW95_11065.
  Pyruvate <=> L-Cysteine. L-Cysteine + H2O <=> Hydrogen sulfide + Pyruvate + Ammonia (R00782, EC 4.4.1.13). Catalysed by cysteine-S-conjugate beta-lyase: KDW95_13540.
  L-Cystine <=> Thiocysteine. L-Cystine + H2O <=> Pyruvate + Ammonia + Thiocysteine (R02408, EC 4.4.1.13). Catalysed by cysteine-S-conjugate beta-lyase: KDW95_13540.
  L-Cysteate <=> 3-Sulfopyruvate. L-Cysteate + 2-Oxoglutarate <=> 3-Sulfopyruvate + L-Glutamate (R02433, EC 2.6.1.1). Catalysed by aspartate aminotransferase: KDW95_02255.
  L-Cysteate <=> Pyruvate. L-Cysteate + H2O <=> Pyruvate + HSO3- + Ammonia (R07634, EC 4.4.1.25). Catalysed by L-cysteate sulfo-lyase: KDW95_18175.
  Pyruvate <=> D-Alanine. D-Alanine + 2-Oxoglutarate <=> Pyruvate + D-Glutamate (R01148, EC 2.6.1.21). Catalysed by D-alanine transaminase: KDW95_13665.
  D-Alanine <=> D-Alanyl-D-alanine. ATP + 2 D-Alanine <=> ADP + Orthophosphate + D-Alanyl-D-alanine (R01150, EC 6.3.2.4). Catalysed by D-alanine-D-alanine ligase: KDW95_10830.
  Pyruvate <=> D-Alanine. D-Amino acid + Pyruvate <=> 2-Oxo acid + D-Alanine (R01344, EC 2.6.1.21). Catalysed by D-alanine transaminase: KDW95_13665.
  Pyruvate <=> Mercaptopyruvate. Mercaptopyruvate + Thioredoxin <=> Hydrogen sulfide + Pyruvate + Thioredoxin disulfide (R03105, EC 2.8.1.2). Catalysed by thiosulfate/3-mercaptopyruvate sulfurtransferase: KDW95_21345, KDW95_22140.
  3-Sulfinylpyruvate <=> 3-Sulfino-L-alanine. 3-Sulfino-L-alanine + 2-Oxoglutarate <=> 3-Sulfinylpyruvate + L-Glutamate (R02619, EC 2.6.1.1). Catalysed by aspartate aminotransferase: KDW95_02255.
  3-Sulfino-L-alanine <=> Hypotaurine. 3-Sulfino-L-alanine <=> Hypotaurine + CO2 (R02466, EC 4.1.1.15). Catalysed by glutamate decarboxylase: panP.
  Taurine <=> L-Cysteate. L-Cysteate <=> Taurine + CO2 (R01682, EC 4.1.1.15). Catalysed by glutamate decarboxylase: panP.
  Sulfoacetaldehyde <=> Acetyl phosphate. Sulfoacetaldehyde + Orthophosphate <=> Acetyl phosphate + Sulfite (R05651, EC 2.3.3.15). Catalysed by sulfoacetaldehyde acetyltransferase: xsc (KDW95_19225).
  Mercaptopyruvate <=> L-Cysteine. L-Cysteine + 2-Oxoglutarate <=> Mercaptopyruvate + Glutamate (R00896, EC 2.6.1.1). Catalysed by aspartate aminotransferase: KDW95_02255.
  Phosphoenolpyruvate <=> Pyruvate. Nucleoside triphosphate + Pyruvate <=> NDP + Phosphoenolpyruvate (R02320, EC 2.7.1.40). Catalysed by pyruvate kinase: pyk.
  Phosphoenolpyruvate <=> Enolpyruvoyl-2-diphospho-5'-guanosine. Phosphoenolpyruvate + GTP <=> Enolpyruvoyl-2-diphospho-5'-guanosine + Diphosphate (R12646, EC 2.7.7.105). Catalysed by 2-phospho-L-lactate/phosphoenolpyruvate guanylyltransferase: cofC.
  Enolpyruvoyl-2-diphospho-5'-guanosine <=> Dehydro coenzyme F420-0. Enolpyruvoyl-2-diphospho-5'-guanosine + 7,8-Didemethyl-8-hydroxy-5-deazariboflavin <=> GMP + Dehydro coenzyme F420-0 (R12648, EC 2.7.8.28). Catalysed by LPPG:FO 2-phospho-L-lactate transferase: KDW95_12770.
  Oxaloacetate <=> L-Aspartate. L-Aspartate + H2O + Oxygen <=> Oxaloacetate + Ammonia + Hydrogen peroxide (R00357, EC 1.4.3.16). Catalysed by L-aspartate oxidase: nadB.
  Oxaloacetate <=> Pyruvate. Oxaloacetate + 2 Sodium cation <=> Pyruvate + CO2 + 2 Sodium cation (R12212, EC 7.2.4.2). Catalysed by oxaloacetate decarboxylase (Na+ extruding) subunit alpha: oadA (KDW95_12850); oxaloacetate decarboxylase (Na+ extruding) subunit gamma: KDW95_12855; carboxybiotin decarboxylase: KDW95_12845.
  Glyoxylate <=> Glycolate. Glycolate + NAD+ <=> Glyoxylate + NADH + H+ (R00717, EC 1.1.1.29). Catalysed by glycerate dehydrogenase: KDW95_08645, KDW95_20900, KDW95_22665.
  2-Oxoglutarate <=> Succinyl-CoA. 2-Oxoglutarate + CoA + NAD+ <=> Succinyl-CoA + CO2 + NADH + H+ (R08549, EC 1.2.1.105). Catalysed by 2-oxoglutarate dehydrogenase E1 component: KDW95_08990; dihydrolipoyl dehydrogenase: lpdA; 2-oxoglutarate dehydrogenase E2 component (dihydrolipoamide succinyltransferase): odhB.
